Purine synthesis in Salmonella enterica subsp enterica serovar Agona str 19 F 03
Subsystem of AGORA2 Salmonella enterica subsp enterica serovar Agona str 19 F 03, a genome-scale metabolic model of Salmonella enterica subsp enterica serovar Agona str 19 F 03, version 2.01. It holds 13 reactions and 13 genes.

- N6-(1,2-Dicarboxyethyl)-AMP ⇌ AMP + Fumarate in the cytosol. adenylsuccinate lyase (EC 4.3.2.2), encoded by (SA19_RS19075 or WP_000423763.1) or (WP_000423763.1 or SA19_RS19075).
- (S)-2-[5-Amino-1-(5-phospho-D-ribosyl)imidazole-4-carboxamido]succinate ⇌ 5-Amino-1-(5-Phospho-D-ribosyl)imidazole-4-carboxamide + Fumarate in the cytosol. adenylosuccinate lyase (EC 4.3.2.2), encoded by (SA19_RS19075 or WP_000423763.1) or (SA19_RS19075 or WP_000423763.1).
- 10-Formyltetrahydrofolate + 5-Amino-1-(5-Phospho-D-ribosyl)imidazole-4-carboxamide ⇌ 5-Formamido-1-(5-phospho-D-ribosyl)imidazole-4-carboxamide + 5,6,7,8-Tetrahydrofolate in the cytosol. Phosphoribosylaminoimidazolecarboxamide Formyltransferase (EC 2.1.2.3), encoded by 1265668.3.4618_12.peg.
- H2O + IMP ⇌ 5-Formamido-1-(5-phospho-D-ribosyl)imidazole-4-carboxamide in the cytosol. IMP Cyclohydrolase (EC 2.1.2.3, 3.5.4.10), encoded by 1265668.3.4618_12.peg.
- L-glutamine + H2O + 5-Phospho-alpha-D-ribose 1-diphosphate → L-glutamate + Diphosphate + 5-Phospho-beta-D-ribosylamine in the cytosol. Glutamine Phosphoribosyldiphosphate Amidotransferase (EC 2.4.2.14), encoded by 1265668.3.3097.peg.
- ATP + Glycine + 5-Phospho-beta-D-ribosylamine → ADP + N1-(5-Phospho-D-ribosyl)glycinamide + H+ + phosphate in the cytosol. phosphoribosylglycinamide synthetase (EC 6.3.4.13), encoded by 1265668.3.4619.peg.
- 10-Formyltetrahydrofolate + N1-(5-Phospho-D-ribosyl)glycinamide → N2-Formyl-N1-(5-phospho-D-ribosyl)glycinamide + H+ + 5,6,7,8-Tetrahydrofolate in the cytosol. phosphoribosylglycinamide formyltransferase, irreversible (EC 2.1.2.2), encoded by 1265668.3.2472_3.peg.
- ATP + N2-Formyl-N1-(5-phospho-D-ribosyl)glycinamide + L-glutamine + H2O → ADP + 2-(Formamido)-N1-(5-phospho-D-ribosyl)acetamidine + L-glutamate + H+ + phosphate in the cytosol. Phosphoribosylformylglycinamidine Synthase (EC 6.3.5.3), encoded by 1265668.3.846_5_6.peg or 1265668.3.846_5_6.peg.
- ATP + 2-(Formamido)-N1-(5-phospho-D-ribosyl)acetamidine → ADP + 5-amino-1-(5-phospho-D-ribosyl)imidazole + 2 H+ + phosphate in the cytosol. phosphoribosylaminoimidazole synthase (EC 6.3.3.1), encoded by 1265668.3.2471_8.peg.
- 5-amino-1-(5-phospho-D-ribosyl)imidazole + ATP + Bicarbonate → 5-amino-1-(5-phospho-D-ribosyl)imidazole-4-carboxylate + ADP + H+ + phosphate in the cytosol. Phosphoribosylaminoimidazole carboxylase (EC 4.1.1.21), encoded by 1265668.3.1889_15.peg.
- 5-amino-1-(5-phospho-D-ribosyl)imidazole-4-carboxylate + L-aspartate + ATP → (S)-2-[5-Amino-1-(5-phospho-D-ribosyl)imidazole-4-carboxamido]succinate + ADP + H+ + phosphate in the cytosol. phosphoribosylaminoimidazolesuccinocarboxamide synthase (EC 6.3.2.6), encoded by 1265668.3.2455_10.peg.
- ATP + Formate + N1-(5-Phospho-D-ribosyl)glycinamide → ADP + N2-Formyl-N1-(5-phospho-D-ribosyl)glycinamide + H+ + phosphate in the cytosol. GAR transformylase-T (EC 2.1.2.-), encoded by SA19_RS11825 or WP_000173431.1.
- ATP + Inosine → ADP + H+ + IMP in the cytosol. Insosine Kinase (EC 2.7.1.73), encoded by SA19_RS15525.